Limonene and pinene degradation in Streptococcus sp. FDAARGOS_521
Subsystem of 2420309.3 (emmamglass/PATHGENN), a genome-scale metabolic model of Streptococcus sp. FDAARGOS_521. It holds 5 reactions and 4 genes.
The model file names no subsystems; reactions are grouped by the subsystem or pathway that their identifiers have in BiGG, VMH, KEGG or MetaCyc, so a group may be only a fragment of its pathway.
Identifiers like seq:SZO_15360 are KEGG genes, often of other species, which seem to stand in for this genome's matching genes.

- (4S,7R)-4-Isopropenyl-7-methyl-2-oxo-oxepanone + H2O => (3S)-6-Hydroxy-3-isopropenyl-heptanoate + H+ in the cytosol. 4-isopropenyl-7-methyloxepan-2-one lactonohydrolase (EC 3.1.1.83), encoded by seq:SZO_15360 or lmoi:VV02_16325.
- (+)-Limonene + NADPH + O2 + H+ => Limonene oxide + H2O + NADP in the cytosol. limonene,NADPH:oxygen oxidoreductase (EC 1.14.13.107), encoded by ncy:NOCYR_3944 or gpo:GPOL_c09000.
- Limonene + NADH + O2 + H+ => (4S)-Limonene-1,2-epoxide + H2O + NAD in the cytosol. (S)-limonene,NADH:oxygen oxidoreductase (EC 1.14.13.107), encoded by ncy:NOCYR_3944 or gpo:GPOL_c09000.
- NADH + O2 + H+ + (+)-Limonene => H2O + NAD + Limonene oxide in the cytosol. Limonene 1,2-Monooxygenase (EC 1.14.13.107), encoded by ncy:NOCYR_3944 or gpo:GPOL_c09000.
- NADPH + O2 + H+ + Limonene => H2O + NADP + (4S)-Limonene-1,2-epoxide in the cytosol. (S)-limonene,NADPH:oxygen oxidoreductase (EC 1.14.13.107), encoded by ncy:NOCYR_3944 or gpo:GPOL_c09000.